AGORA2 Salmonella enterica subsp enterica serovar Newport str CVM 19567: Pyrimidine catabolism
Organism: Salmonella enterica subsp enterica serovar Newport str CVM 19567
16 reactions and 20 genes.

- 2-Deoxy-5-hydroxymethylcytidine-5-diphosphate + ATP <-> 2-Deoxy-5-hydroxymethylcytidine-5-triphosphate + ADP in the cytosol. ATP:2-deoxy-5-hydroxymethylcytidine-5-diphosphate phosphotransferase, encoded by WP_000963846.1.
- cytosine + Water + proton -> Ammonium + uracil in the cytosol. Cytosine Deaminase (EC 3.5.4.1), encoded by WP_001180680.1 or SEEN567_RS31620.
- hydrogenphosphate + Uridine <-> alpha-D-Ribose 1-phosphate + uracil in the cytosol. Pyrimidine-Nucleoside Phosphorylase (Uracil) (EC 2.4.2.2, 2.4.2.3), encoded by SEEN567_RS32010 or WP_000045169.1.
- dCTP + 2 Water -> dUMP + Ammonium + Diphosphate in the cytosol. dCTP aminohydrolase (dUMP-forming), encoded by SEEN567_RS26855 or WP_000553538.1.
- dUMP + Water -> Deoxyuridine + hydrogenphosphate in the cytosol. 5-Nucleotidase (dUMP) (EC 3.1.3.5, 3.1.3.89), encoded by (SEEN567_RS25790 or SEEN567_RS43935 or SEEN567_RS40725) or SEEN567_RS39815.
- 5,6-dihydrouracil + Water -> N-carbamoyl-beta-alaninate + proton in the cytosol. Dihydropyrimidinase (5, 6-Dihydrouracil) (EC 3.5.2.2), encoded by SEEN567_RS42655.
- 5,6-dihydrothymine + Water -> 3-Ureidoisobutyrate + proton in the cytosol. Dihydropyrimidinase (Dihydrothymine) (EC 3.5.2.2), encoded by SEEN567_RS42655.
- dUTP + Water -> dUMP + proton + Diphosphate in the cytosol. DUTP Diphosphatase (EC 3.6.1.-, 3.6.1.23, 3.6.1.9), encoded by (SEEN567_RS42105 or WP_000976078.1) or (SEEN567_RS31015 or WP_001281933.1 or WP_001520197.1).
- 5-Methylcytosine + Water + proton -> Ammonium + Thymine in the cytosol. 5-Methylcytosine aminohydrolase (EC 3.5.4.1), encoded by SEEN567_RS31620 or WP_001180680.1.
- hydrogenphosphate + Thymidine <-> 2-Deoxy-D-ribose 1-phosphate + Thymine in the cytosol. Thymidine Phosphorylase (EC 2.4.2.2, 2.4.2.4), encoded by WP_000477838.1 or SEEN567_RS25475.
- Water + UMP -> hydrogenphosphate + Uridine in the cytosol. 5-Nucleotidase (UMP) (EC 3.1.3.5), encoded by SEEN567_RS25790 or SEEN567_RS43935 or SEEN567_RS40725.
- dCMP + Water -> Deoxycytidine + hydrogenphosphate in the cytosol. 5-Nucleotidase (dCMP) (EC 3.1.3.5, 3.1.3.89), encoded by SEEN567_RS43935 or SEEN567_RS25790 or SEEN567_RS40725.
- Deoxycytidine + Water + proton -> Deoxyuridine + Ammonium in the cytosol. Deoxycytidine Deaminase (EC 3.5.4.5), encoded by (WP_000553538.1 or SEEN567_RS26855) or SEEN567_RS40500.
- CMP + Water -> Cytidine + hydrogenphosphate in the cytosol. 5-Nucleotidase (CMP) (EC 3.1.3.5, 3.1.3.91), encoded by SEEN567_RS43935 or SEEN567_RS25790 or SEEN567_RS40725.
- Cytidine + Water + proton -> Ammonium + Uridine in the cytosol. Cytidine Deaminase (EC 3.5.4.5), encoded by (SEEN567_RS26855 or WP_000553538.1) or SEEN567_RS40500.
- dTMP + Water -> hydrogenphosphate + Thymidine in the cytosol. 5-Nucleotidase (dTMP) (EC 3.1.3.35, 3.1.3.5, 3.1.3.89), encoded by SEEN567_RS40725 or SEEN567_RS43935 or SEEN567_RS25790.